SRR9222231.asm1 (Gibbons-Lab/2021_microbiome_course_data): Cofactor and Prosthetic Group Biosynthesis
Organism: an organism or community that the file does not name
102 reactions and 93 genes.
The model file names no subsystems; reactions are grouped by the subsystem or pathway that their identifiers have in BiGG, VMH, KEGG or MetaCyc, so a group may be only a fragment of its pathway.

- 4-aminobenzoyl-glutamate + H2O <-> 4-Aminobenzoate + L-Glutamate in the cytosol. P-aminobenzoyl-glutamate hydrolase, encoded by k79_102_208 and k79_97_19.
- 4-Aminobenzoate + 6-hydroxymethyl-dihydropterin pyrophosphate -> Dihydropteroate + Diphosphate in the cytosol. Dihydropteroate synthase (EC 2.5.1.15), encoded by k79_51_26.
- ATP + Dihydropteroate + L-Glutamate -> ADP + 7,8-Dihydrofolate + H+ + Phosphate in the cytosol. Dihydrofolate synthase (EC 6.3.2.12, 6.3.2.17), encoded by k79_112_42.
- 7,8-Dihydrofolate + H+ + NADPH <-> NADP+ + 5,6,7,8-Tetrahydrofolate in the cytosol. Dihydrofolate reductase (EC 1.5.1.3), encoded by k79_102_227 or k79_48_38 or k79_51_26 or k79_80_53 or k79_80_54.
- ATP + L-Glutamate + TRNA (Glu) -> AMP + L-Glutamyl-tRNA(Glu) + Diphosphate in the cytosol. Glutamyl-tRNA synthetase (EC 6.1.1.17, 6.1.1.24), encoded by k79_102_10 or k79_120_9.
- L-Glutamyl-tRNA(Glu) + H+ + NADPH -> L-Glutamate 1-semialdehyde + NADP+ + TRNA (Glu) in the cytosol. Glutamyl-tRNA reductase (EC 1.2.1.70), encoded by k79_83_1.
- L-Glutamate 1-semialdehyde <-> 5-Amino-4-oxopentanoate in the cytosol. Glutamate-1-semialdehyde aminotransferase (EC 5.4.3.8), encoded by k79_83_2.
- 2 5-Amino-4-oxopentanoate -> 2 H2O + H+ + Porphobilinogen in the cytosol. Porphobilinogen synthase (EC 4.2.1.24), encoded by k79_83_6.
- H2O + 4 Porphobilinogen -> Hydroxymethylbilane + 4 Ammonium in the cytosol. Hydroxymethylbilane synthase (EC 2.5.1.61, 4.3.1.8), encoded by k79_83_4.
- Hydroxymethylbilane -> H2O + Uroporphyrinogen III in the cytosol. Uroporphyrinogen-III synthase (EC 4.2.1.75), encoded by k79_83_5.
- 2 S-Adenosyl-L-methionine + Uroporphyrinogen III -> 2 S-Adenosyl-L-homocysteine + Dihydrosirohydrochlorin + H+ in the cytosol. Uroporphyrinogen methyltransferase (EC 2.1.1.107), encoded by k79_83_5 or (k79_83_5 and k79_83_7).
- Dihydrosirohydrochlorin + NAD+ -> H+ + NADH + Sirohydrochlorin in the cytosol. Sirohydrochlorin dehydrogenase (NAD) (EC 1.3.1.76), encoded by k79_83_5 or k79_83_7 or (k79_83_5 and k79_83_7).
- Fe2+ + Sirohydrochlorin -> 3 H+ + Siroheme in the cytosol. Sirohydrochlorin ferrochelatase (EC 4.99.1.4), encoded by k79_83_5 or k79_83_7 or (k79_83_5 and k79_83_7).
- 4 H+ + Uroporphyrinogen III -> 4 CO2 + Coproporphyrinogen III in the cytosol. Uroporphyrinogen decarboxylase (uroporphyrinogen III) (EC 4.1.1.37), no gene assigned.
- Coproporphyrinogen III + 2 H+ + O2 -> 2 CO2 + 2 H2O + Protoporphyrinogen IX in the cytosol. Coproporphyrinogen oxidase (O2 required) (EC 1.3.3.3), encoded by k79_101_44 or k79_65_119.
- 2 S-Adenosyl-L-methionine + Coproporphyrinogen III -> 2 CO2 + 2 5'-Deoxyadenosine + 2 L-Methionine + Protoporphyrinogen IX in the cytosol. Oxygen Independent coproporphyrinogen-III oxidase (EC 1.3.98.3, 1.3.99.22), encoded by k79_101_44 or k79_65_132.
- 5'-Deoxyadenosine + H2O -> 5'-deoxyribose + Adenine in the cytosol. 5'-deoxyadenosine nuclosidase, encoded by k79_101_12.
- Glyceraldehyde 3-phosphate + L-Glutamine + D-Ribulose 5-phosphate <-> L-Glutamate + 3 H2O + H+ + Phosphate + Pyridoxal 5'-phosphate in the cytosol. Pyridoxal 5-phosphate synthase (EC 4.3.3.6), encoded by k79_120_52 or (k79_120_52 and k79_120_53).
- D-Alanine + Pyridoxal 5'-phosphate -> Pyridoxamine 5'-phosphate + Pyruvate in the cytosol. D-alanine transaminase, encoded by k79_62_13.
- H2O + Pyridoxamine 5'-phosphate -> Phosphate + Pyridoxamine in the cytosol. Hypothetical enyme (EC 3.1.3.74), no gene assigned.
- Glyceraldehyde 3-phosphate + H+ + Pyruvate -> CO2 + 1-deoxy-D-xylulose 5-phosphate in the cytosol. 1-deoxy-D-xylulose 5-phosphate synthase (EC 2.2.1.7), encoded by k79_14_92 or k79_48_11.
- 1-deoxy-D-xylulose 5-phosphate + H+ + NADPH -> 2-C-methyl-D-erythritol 4-phosphate + NADP+ in the cytosol. 1-deoxy-D-xylulose reductoisomerase (EC 1.1.1.267), encoded by k79_1_21.
- 2-C-methyl-D-erythritol 4-phosphate + CTP + H+ -> 4-(cytidine 5'-diphospho)-2-C-methyl-D-erythritol + Diphosphate in the cytosol. 2-C-methyl-D-erythritol 4-phosphate cytidylyltransferase (EC 2.7.7.60), encoded by k79_102_3 or k79_102_8.
- 4-(cytidine 5'-diphospho)-2-C-methyl-D-erythritol + ATP -> 2-phospho-4-(cytidine 5'-diphospho)-2-C-methyl-D-erythritol + ADP + H+ in the cytosol. 4-(cytidine 5'-diphospho)-2-C-methyl-D-erythritol kinase (EC 2.7.1.148), encoded by k79_93_20.
- 2-phospho-4-(cytidine 5'-diphospho)-2-C-methyl-D-erythritol -> 2-C-methyl-D-erythritol 2,4-cyclodiphosphate + CMP in the cytosol. 2-C-methyl-D-erythritol 2,4-cyclodiphosphate synthase (EC 4.6.1.12), encoded by k79_102_8.
- 2-C-methyl-D-erythritol 2,4-cyclodiphosphate + NADH -> 1-hydroxy-2-methyl-2-(E)-butenyl 4-diphosphate + H2O + NAD+ in the cytosol. 2C-methyl-D-erythritol 2,4 cyclodiphosphate dehydratase, encoded by k79_83_90.
- 1-hydroxy-2-methyl-2-(E)-butenyl 4-diphosphate + H+ + NADH -> Dimethylallyl diphosphate + H2O + NAD+ in the cytosol. 1-hydroxy-2-methyl-2-(E)-butenyl 4-diphosphate reductase (dmpp) (EC 1.17.1.2), encoded by k79_80_29 or k79_83_84.
- Dimethylallyl diphosphate + Isopentenyl diphosphate -> Geranyl diphosphate + Diphosphate in the cytosol. Dimethylallyltranstransferase (EC 2.5.1.1), encoded by k79_112_77 or k79_14_91.
- Geranyl diphosphate + Isopentenyl diphosphate -> Farnesyl diphosphate + Diphosphate in the cytosol. Geranyltranstransferase (EC 2.5.1.10), encoded by k79_112_77 or k79_14_91 or k79_1_19.
- Farnesyl diphosphate + 5 Isopentenyl diphosphate -> All-trans-Octaprenyl diphosphate + 5 Diphosphate in the cytosol. Octaprenyl pyrophosphate synthase (EC 2.5.1.90), encoded by k79_112_77.
- 1,4-Dihydroxy-2-naphthoate + H+ + All-trans-Octaprenyl diphosphate -> 2-Demethylmenaquinol 8 + CO2 + Diphosphate in the cytosol. 1,4-dihydroxy-2-naphthoate octaprenyltransferase (EC 2.5.1.74), encoded by k79_48_55 and k79_48_56.
- 2-Demethylmenaquinol 8 + S-Adenosyl-L-methionine -> S-Adenosyl-L-homocysteine + H+ + Menaquinol 8 in the cytosol. S-adenosylmethione:2-demthylmenaquinole methyltransferase (menaquinone 8) (EC 2.1.1.163), no gene assigned.
- 4-Hydroxybenzoate + All-trans-Octaprenyl diphosphate -> 3-Octaprenyl-4-hydroxybenzoate + Diphosphate in the cytosol. Hydroxybenzoate octaprenyltransferase (EC 2.5.1.39), no gene assigned.
- 3-Octaprenyl-4-hydroxybenzoate + H+ -> 2-Octaprenylphenol + CO2 in the cytosol. Octaprenyl-hydroxybenzoate decarboxylase (EC 4.1.1.98), encoded by k79_48_54 or k79_48_56 or (k79_48_54 and k79_48_56).
- 2-Octaprenylphenol + 0.5 O2 -> 2-Octaprenyl-6-hydroxyphenol in the cytosol. 2-Octaprenylphenol hydroxylase, no gene assigned.
- Farnesyl diphosphate + 8 Isopentenyl diphosphate + H+ -> 8 Diphosphate + Undecaprenyl diphosphate in the cytosol. Undecaprenyl diphosphate synthase (EC 2.5.1.31), encoded by k79_1_19 or (k79_112_77 and k79_1_19).
- 1-hydroxy-2-methyl-2-(E)-butenyl 4-diphosphate + H+ + NADH -> H2O + Isopentenyl diphosphate + NAD+ in the cytosol. 1-hydroxy-2-methyl-2-(E)-butenyl 4-diphosphate reductase (ipdp) (EC 1.17.1.2), encoded by k79_80_29 or k79_83_84.
- ATP + L-Cysteine + 1-deoxy-D-xylulose 5-phosphate + L-Tyrosine -> 4-Hydroxy-benzyl alcohol + 4-Methyl-5-(2-phosphoethyl)-thiazole + L-Alanine + AMP + CO2 + H2O + H+ + Diphosphate in the cytosol. Thiazole phosphate synthesis, encoded by k79_59_30 or k79_65_215 or k79_65_216 or k79_65_36.
- 2-Methyl-4-amino-5-hydroxymethylpyrimidine diphosphate + 4-Methyl-5-(2-phosphoethyl)-thiazole + H+ -> Diphosphate + Thiamin monophosphate in the cytosol. Thiamine-phosphate diphosphorylase (EC 2.5.1.3), encoded by k79_107_23 or k79_107_24.
- ATP + Thiamin monophosphate -> ADP + Thiamine diphosphate in the cytosol. Thiamine-phosphate kinase (EC 2.7.4.16), no gene assigned.
- H2O + Thiamine diphosphate -> H+ + Phosphate + Thiamin monophosphate in the cytosol. Thiamin pyrophosphatase (EC 3.6.1.-, 3.6.1.15), encoded by k79_65_14 or k79_65_237.
- L-Alanine + Pyridoxal 5'-phosphate -> Pyridoxamine 5'-phosphate + Pyruvate in the cytosol. Alanine transaminase, encoded by k79_62_13.
- H2O + Pyridoxal 5'-phosphate -> Phosphate + Pyridoxal in the cytosol. Pyridoxal 5-phosphate phosphatase (EC 3.1.3.74), encoded by k79_31_12 or k79_93_37.
- 4-amino-4-deoxychorismate -> 4-Aminobenzoate + H+ + Pyruvate in the cytosol. 4-aminobenzoate synthase (EC 4.1.3.38), encoded by k79_101_18.
- Adenosyl cobinamide + ATP -> Adenosyl cobinamide phosphate + ADP + H+ in the cytosol. Adenosyl cobinamide kinase (EC 2.7.1.156), encoded by k79_58_55.
- 5-Amino-6-(5'-phosphoribosylamino)uracil + H+ + NADPH -> 5-Amino-6-(5'-phosphoribitylamino)uracil + NADP+ in the cytosol. 5-amino-6-(5-phosphoribosylamino)uracil reductase (EC 1.1.1.193), encoded by k79_28_4.
- 5-Amino-6-(5'-phosphoribitylamino)uracil + H2O -> 4-(1-D-Ribitylamino)-5-aminouracil + Phosphate in the cytosol. Pyrimidine phosphatase (EC 3.1.3.-, 3.1.3.104), encoded by k79_75_50.
- D-Ribulose 5-phosphate -> 3,4-dihydroxy-2-butanone 4-phosphate + Formate in the cytosol. 3,4-Dihydroxy-2-butanone-4-phosphate synthase (EC 4.1.99.12), no gene assigned.
- Dihydromonapterin + H+ + NADPH -> NADP+ + Tetrahydromonapterin in the cytosol. Dihydromonapterin reductase, encoded by k79_48_38.
- D-Erythrose 4-phosphate + H2O + NAD+ <-> 4-Phospho-D-erythronate + 2 H+ + NADH in the cytosol. Erythrose 4-phosphate dehydrogenase (EC 1.2.1.72), encoded by k79_102_85.
- 4-Phospho-D-erythronate + NAD+ <-> H+ + NADH + 2-Oxo-3-hydroxy-4-phosphobutanoate in the cytosol. Erythronate 4-phosphate (4per) dehydrogenase (EC 1.1.1.290), encoded by k79_53_10.
- Fe2+ + Protoporphyrin -> 2 H+ + Protoheme in the cytosol. Ferrochelatase (EC 4.99.1.1), no gene assigned.
- ATP + GDP -> AMP + H+ + Guanosine 3',5'-bis(diphosphate) in the cytosol. GDP diphosphokinase (EC 2.7.6.5), encoded by k79_75_65 or k79_80_91.
- H2O + Guanosine 3',5'-bis(diphosphate) -> GDP + Diphosphate in the cytosol. Guanosine-3',5'-bis(diphosphate) 3'-diphosphatase (EC 3.1.7.2), encoded by k79_75_65 or k79_80_91.
- Oxidized glutathione + H+ + NADPH <-> 2 Reduced glutathione + NADP+ in the cytosol. Glutathione oxidoreductase (EC 1.8.1.7), encoded by k79_102_173 or k79_81_1.
- Reduced glutathione + H2O -> Cys Gly + L-Glutamate in the periplasm. Glutathione hydralase (periplasmic) (EC 3.4.19.13), no gene assigned.
- GTP + H2O -> 2-Amino-4-hydroxy-6-(erythro-1,2,3-trihydroxypropyl)dihydropteridine triphosphate + Formate + H+ in the cytosol. GTP cyclohydrolase I (EC 3.5.4.16), encoded by k79_14_61 or k79_65_152 or k79_65_99.
- 2-Amino-4-hydroxy-6-(erythro-1,2,3-trihydroxypropyl)dihydropteridine triphosphate + H2O -> Dihydroneopterin monophosphate + H+ + Diphosphate in the cytosol. Dihydroneopterin triphosphate pyrophosphatase (EC 3.6.1.67), encoded by k79_107_9 or k79_58_75 or k79_90_8 or k79_99_3.
- Dihydroneopterin monophosphate + H2O -> Dihydroneopterin + Phosphate in the cytosol. Dihydroneopterin monophosphate dephosphorylase (EC 3.6.1.-), encoded by k79_107_9 or k79_90_8 or k79_94_72 or k79_99_3.
- Dihydroneopterin <-> 6-hydroxymethyl dihydropterin + Glycolaldehyde in the cytosol. Dihydroneopterin aldolase reversible (EC 4.1.2.25), no gene assigned.
- 6-hydroxymethyl dihydropterin + ATP -> 6-hydroxymethyl-dihydropterin pyrophosphate + AMP + H+ in the cytosol. 6-hydroxymethyl-dihydropterin pyrophosphokinase (EC 2.7.6.3), encoded by k79_51_26 or k79_51_28.
- ATP + GTP -> AMP + Guanosine 3'-diphosphate 5'-triphosphate + H+ in the cytosol. GTP diphosphokinase (EC 2.7.6.5), encoded by k79_75_65 or k79_80_91.
- Guanosine 3'-diphosphate 5'-triphosphate + H2O -> GTP + Diphosphate in the cytosol. Guanosine 3'-diphosphate 5'-triphosphate 3'-diphosphatase (EC 3.1.7.2), encoded by k79_80_91.
- Guanosine 3'-diphosphate 5'-triphosphate + H2O -> H+ + Phosphate + Guanosine 3',5'-bis(diphosphate) in the cytosol. Guanosine-5'-triphosphate,3'-diphosphate diphosphatase (EC 3.6.1.11, 3.6.1.40), encoded by k79_31_1.
- 4-Methyl-5-(2-hydroxyethyl)-thiazole + ATP -> 4-Methyl-5-(2-phosphoethyl)-thiazole + ADP + H+ in the cytosol. Hydroxyethylthiazole kinase (EC 2.7.1.50), encoded by k79_107_24 or k79_107_25.
- 4-Amino-5-hydroxymethyl-2-methylpyrimidine + ATP -> 4-Amino-2-methyl-5-phosphomethylpyrimidine + ADP + H+ in the cytosol. Hydroxymethylpyrimidine kinase (ATP) (EC 2.7.1.49), encoded by k79_107_23.
- 4-Amino-2-methyl-5-phosphomethylpyrimidine + ATP -> 2-Methyl-4-amino-5-hydroxymethylpyrimidine diphosphate + ADP in the cytosol. Phosphomethylpyrimidine kinase (EC 2.7.4.7), encoded by k79_107_23 or k79_59_13.
- 2-Methyl-4-amino-5-hydroxymethylpyrimidine diphosphate + H2O -> 4-Amino-2-methyl-5-phosphomethylpyrimidine + H+ + Phosphate in the cytosol. 2-Methyl-4-amino-5-hydroxymethylpyrimidine diphosphatase, encoded by k79_31_12.
- Chorismate <-> Isochorismate in the cytosol. Isochorismate synthase (EC 5.4.4.2), no gene assigned.
- H2O + Isochorismate -> 2,3-Dihydro-2,3-dihydroxybenzoate + Pyruvate in the cytosol. Isochorismatase (EC 3.3.2.1), encoded by k79_101_53.
- 2,3-Dihydro-2,3-dihydroxybenzoate + NAD+ <-> 2,3-Dihydroxybenzoate + H+ + NADH in the cytosol. 2,3-dihydro-2,3-dihydroxybenzoate dehydrogenase (EC 1.3.1.28), encoded by k79_102_227 or k79_119_55.
- ATP + L-Threonine -> ADP + H+ + L-Threonine O-3-phosphate in the cytosol. L threonine kinase (EC 2.7.1.177), encoded by k79_58_51 or k79_94_4.
- H+ + L-Threonine O-3-phosphate -> D-1-Aminopropan-2-ol O-phosphate + CO2 in the cytosol. L threonine phosphate decarboxylase (EC 4.1.1.81), encoded by k79_58_60.
- H2O + NAD+ -> AMP + 2 H+ + NMN in the cytosol. NAD diphosphatase (EC 3.6.1.22, 3.6.1.9), encoded by k79_112_82 or k79_120_11 or k79_51_7.
- ATP + H+ + NMN -> NAD+ + Diphosphate in the cytosol. Nicotinamide-nucleotide adenylyltransferase (EC 2.7.7.1, 2.7.7.18), encoded by k79_101_11.
- H2O + NMN -> Ammonium + Nicotinate D-ribonucleotide in the cytosol. Nicotinamide-nucleotide amidase (EC 3.5.1.42), encoded by k79_102_86.
- ATP + NAD+ -> ADP + H+ + NADP+ in the cytosol. NAD kinase (EC 2.7.1.23), encoded by k79_75_66.
- H2O + NAD+ -> ADPribose + H+ + Nicotinamide in the cytosol. NAD nucleosidase (EC 3.2.2.5, 3.2.2.6, 3.5.1.-), no gene assigned.
- H2O + Nicotinamide -> Nicotinate + Ammonium in the cytosol. Nicotinamidase (EC 3.5.1.19), no gene assigned.
- ATP + H2O + Nicotinate + 5-Phospho-alpha-D-ribose 1-diphosphate -> ADP + Nicotinate D-ribonucleotide + Phosphate + Diphosphate in the cytosol. Nicotinic acid mononucleotide pyrophosphorylase (EC 6.3.4.21), encoded by k79_101_54.
- ATP + Deamino-NAD+ + Ammonium -> AMP + H+ + NAD+ + Diphosphate in the cytosol. NAD synthase (nh3) (EC 6.3.1.5, 6.3.5.1), encoded by k79_101_10.
- O-Succinylbenzoyl-CoA -> CoA + 1,4-Dihydroxy-2-naphthoate in the cytosol. Naphthoate synthase (EC 4.1.3.36), no gene assigned.
- Dihydroxyacetone phosphate + L-Glutamine + D-Ribulose 5-phosphate -> L-Glutamate + 3 H2O + H+ + Phosphate + Pyridoxal 5'-phosphate in the cytosol. PDBL_3, encoded by k79_120_52 and k79_120_53.
- Dihydroxyacetone phosphate + L-Glutamine + Alpha-D-Ribose 5-phosphate -> L-Glutamate + 3 H2O + H+ + Phosphate + Pyridoxal 5'-phosphate in the cytosol. PDBL_4, encoded by k79_120_52 and k79_120_53.
- 2 6,7-Dimethyl-8-(1-D-ribityl)lumazine -> 4-(1-D-Ribitylamino)-5-aminouracil + Riboflavin C17H20N4O6 in the cytosol. Riboflavin synthase (EC 2.5.1.9), no gene assigned.
- H+ + NADPH + Riboflavin C17H20N4O6 -> NADP+ + Reduced riboflavin in the cytosol. Flavin reductase (EC 1.5.1.30, 1.5.1.41), encoded by k79_102_132.
- ATP + Riboflavin C17H20N4O6 -> ADP + FMN C17H19N4O9P + H+ in the cytosol. Riboflavin kinase (EC 2.7.1.26), encoded by k79_101_42.
- ATP + FMN C17H19N4O9P + H+ -> FAD + Diphosphate in the cytosol. FMN adenylyltransferase (EC 2.7.7.2), encoded by k79_101_42.
- FMN C17H19N4O9P + H+ + NADH -> Reduced FMN + NAD+ in the cytosol. FMN reductase (EC 1.5.1.-, 1.5.1.36, 1.5.1.39, 1.5.1.41, 1.5.1.42), encoded by k79_97_30.
- FMN C17H19N4O9P + H+ + NADPH -> Reduced FMN + NADP+ in the cytosol. FMN reductase (EC 1.5.1.-, 1.5.1.38, 1.5.1.39), encoded by k79_102_132 or k79_28_13 or k79_97_30.
- 3-Methyl-2-oxobutanoate + H2O + 5,10-Methylenetetrahydrofolate -> 2-Dehydropantoate + 5,6,7,8-Tetrahydrofolate in the cytosol. 3-methyl-2-oxobutanoate hydroxymethyltransferase (EC 2.1.2.11), no gene assigned.
- 2-Dehydropantoate + H+ + NADPH -> NADP+ + (R)-Pantoate in the cytosol. 2-dehydropantoate 2-reductase (EC 1.1.1.169), no gene assigned.
- Beta-Alanine + ATP + (R)-Pantoate -> AMP + H+ + (R)-Pantothenate + Diphosphate in the cytosol. Pantothenate synthase (EC 6.3.2.1), encoded by k79_80_30.
- ATP + (R)-Pantothenate -> D-4'-Phosphopantothenate + ADP + H+ in the cytosol. Pantothenate kinase (EC 2.7.1.33), encoded by k79_101_14 or k79_61_11.
- D-4'-Phosphopantothenate + CTP + L-Cysteine -> N-((R)-4-Phosphopantothenoyl)-L-cysteine + CMP + H+ + Diphosphate in the cytosol. Phosphopantothenate-cysteine ligase (EC 6.3.2.5), encoded by k79_61_10.
- N-((R)-4-Phosphopantothenoyl)-L-cysteine + H+ -> CO2 + Pantetheine 4'-phosphate in the cytosol. Phosphopantothenoylcysteine decarboxylase (EC 4.1.1.36), encoded by k79_61_10.
- ATP + H+ + Pantetheine 4'-phosphate -> Dephospho-CoA + Diphosphate in the cytosol. Pantetheine-phosphate adenylyltransferase (EC 2.7.7.3), encoded by k79_94_77.
- ATP + Dephospho-CoA -> ADP + CoA + H+ in the cytosol. Dephospho-CoA kinase (EC 2.7.1.24), encoded by k79_112_57.
- Dihydroxyacetone phosphate + Iminoaspartate -> 2 H2O + Phosphate + Quinolinate in the cytosol. Quinolinate synthase (EC 2.5.1.72), no gene assigned.
- 2 H+ + 5-Phospho-alpha-D-ribose 1-diphosphate + Quinolinate -> CO2 + Nicotinate D-ribonucleotide + Diphosphate in the cytosol. Nicotinate-nucleotide diphosphorylase (carboxylating) (EC 2.4.2.19), no gene assigned.
- H2O + Pyridoxine 5'-phosphate -> Phosphate + Pyridoxine in the cytosol. Pyridoxine 5-phosphate phosphatase (EC 3.1.3.74), encoded by k79_93_37.
- ATP + Pyridoxine -> ADP + H+ + Pyridoxine 5'-phosphate in the cytosol. Pyridoxine kinase (EC 2.7.1.35), no gene assigned.

Genes: k79_31_12, k79_102_208, k79_97_19, k79_101_12, k79_101_18, k79_58_55, k79_62_13, k79_28_4, k79_93_20, k79_101_44, k79_65_119, k79_65_132, k79_102_227, k79_119_55, k79_48_38, k79_51_26, k79_80_53, k79_80_54, k79_112_42, k79_48_55, k79_48_56, k79_112_77, k79_14_91, k79_80_29, k79_83_84, k79_107_9, k79_90_8, k79_94_72, k79_99_3, k79_58_75, k79_112_57, k79_1_21, k79_14_92, k79_48_11, k79_102_85, k79_102_132, k79_101_42, k79_97_30, k79_28_13, k79_83_2, k79_75_65, k79_80_91, k79_83_1, k79_102_10, k79_120_9, k79_1_19, k79_102_173, k79_81_1, k79_14_61, k79_65_152, k79_65_99, k79_31_1, k79_107_24, k79_107_25, k79_83_4, k79_107_23, k79_51_28, k79_101_53, k79_58_51, k79_94_4, k79_83_90, k79_102_8, k79_102_3, k79_112_82, k79_120_11, k79_51_7, k79_75_66, k79_101_10, k79_101_54, k79_101_11, k79_102_86, k79_48_54, k79_80_30, k79_120_52, k79_120_53, k79_93_37, k79_53_10, k79_75_50, k79_59_13, k79_101_14, k79_61_11, k79_83_6, k79_61_10, k79_94_77, k79_83_5, k79_83_7, k79_65_14, k79_65_237, k79_58_60, k79_59_30, k79_65_215, k79_65_216, k79_65_36